3,8-divinyl-chlorophyllide a biosynthesis II (anaerobic) in an organism or community that the file does not name
Subsystem of UTI89 (PaulineGHG/aucomana), a genome-scale metabolic model of an organism or community that the file does not name. It holds 4 reactions and 8 genes.

reaction | equation | compartment | EC | gene rule | PMID
RXN1F-20: hypothetical protein YfbK | ATP + protoporphyrin IX + Mg2+ + H2O => 3 H+ + Mg-protoporphyrin + phosphate + ADP | cytosol | - | (UTI89_C4322) or (UTI89_C2553) or (UTI89_C1573) | -
RXN-MG-PROTOPORPHYRIN-METHYLESTER-SYN: S-adenosylmethionine-dependent methyltransferase | S-adenosyl-L-methionine + Mg-protoporphyrin => S-adenosyl-L-homocysteine + magnesium-protoporphyrin IX 13-monomethyl ester | cytosol | - | UTI89_C0993 | -
UROGENDECARBOX-RXN: uroporphyrinogen decarboxylase | 4 H+ + uroporphyrinogen-III => coproporphyrinogen III + 4 CO2 | cytosol | - | UTI89_C3822 | -
HEMN-RXN: putative oxygen independent coproporphyrinogen III oxidase | 2 S-adenosyl-L-methionine + coproporphyrinogen III => protoporphyrinogen IX + 2 CO2 + 2 L-methionine + 2 5'-deoxyadenosine | cytosol | - | (UTI89_C4034) or (UTI89_C4456) or (UTI89_C3344) | -

Genes: UTI89_C4034, UTI89_C4456, UTI89_C3344, UTI89_C0993, UTI89_C4322, UTI89_C2553, UTI89_C1573, UTI89_C3822